(R)-cysteate degradation in an organism or community that the file does not name
Subsystem of akk_GCF_018847015.1 (Zhangjyfree/fast-mic-manuscript), a genome-scale metabolic model of an organism or community that the file does not name. It holds 7 reactions and 3 genes.

- 2-Oxoglutarate + L-Aspartate ⇌ Oxaloacetate + L-Glutamate in the cytosol. L-Aspartate:2-oxoglutarate aminotransferase (EC 2.6.1.1, 2.6.1.57, 2.6.1.27), encoded by NZ_CP072018_1_154 or NZ_CP072018_1_2164 or NZ_CP072018_1_2509.
- 2-Oxoglutarate + L-Phenylalanine ⇌ L-Glutamate + Phenylpyruvate in the cytosol. L-Phenylalanine:2-oxoglutarate aminotransferase (EC 2.6.1.1, 2.6.1.57, 2.6.1.27), encoded by NZ_CP072018_1_154 or NZ_CP072018_1_2164 or NZ_CP072018_1_2509.
- 2-Oxoglutarate + L-Tyrosine ⇌ L-Glutamate + p-hydroxyphenylpyruvate in the cytosol. L-Tyrosine:2-oxoglutarate aminotransferase (EC 2.6.1.1, 2.6.1.57, 2.6.1.27), encoded by NZ_CP072018_1_154 or NZ_CP072018_1_2164 or NZ_CP072018_1_2509.
- 2-Oxoglutarate + L-Cysteine ⇌ L-Glutamate + Mercaptopyruvate in the cytosol. L-Cysteine:2-oxoglutarate aminotransferase (EC 2.6.1.1, 2.6.1.57, 2.6.1.27), encoded by NZ_CP072018_1_154 or NZ_CP072018_1_2164 or NZ_CP072018_1_2509.
- 2-Oxoglutarate + L-Cysteate ⇌ L-Glutamate + 3-Sulfopyruvate in the cytosol. L-Cysteate:2-oxoglutarate aminotransferase (EC 2.6.1.1, 2.6.1.57, 2.6.1.27), encoded by NZ_CP072018_1_154 or NZ_CP072018_1_2164 or NZ_CP072018_1_2509.
- 2-Oxoglutarate + 3-Sulfinoalanine ⇌ L-Glutamate + 3-Sulfinopyruvate in the cytosol. 3-Sulfino-L-alanine:2-oxoglutarate aminotransferase (EC 2.6.1.1, 2.6.1.57, 2.6.1.27), encoded by NZ_CP072018_1_154 or NZ_CP072018_1_2164 or NZ_CP072018_1_2509.
- 2-Oxoglutarate + (2S,4R)-2-amino-4-hydroxypentanedioate ⇌ L-Glutamate + (2R)-2-hydroxy-4-oxopentanedioate in the cytosol. L-erythro-4-Hydroxyglutamate:2-oxoglutarate aminotransferase (EC 2.6.1.1, 2.6.1.57, 2.6.1.27), encoded by NZ_CP072018_1_154 or NZ_CP072018_1_2164 or NZ_CP072018_1_2509.

Genes: NZ_CP072018_1_154, NZ_CP072018_1_2164, NZ_CP072018_1_2509